Murein Biosynthesis in an organism or community that the file does not name
Subsystem of target_model_Cluster03_t1pks_t3pks_nrps (kaist-sbml/gem), a genome-scale metabolic model of an organism or community that the file does not name. It holds 10 reactions and 9 genes.

- H2O + two linked disacharide pentapeptide and tripeptide murein units (uncrosslinked, middle of chain) → two linked disacharide tetrapeptide and tripeptide murein units (uncrosslinked, middle of chain) + D-Alanine in the cytoplasm. murein D,D-carboxypeptidase (murein5p3p), encoded by SVEN_RS16130 or SVEN_RS02025 or SVEN_RS22435.
- 2 Undecaprenyl-diphospho-N-acetylmuramoyl-(N-acetylglucosamine)-L-ala-D-glu-meso-2,6-diaminopimeloyl-D-ala-D-ala → 2 H+ + two linked disacharide pentapeptide murein units (uncrosslinked, middle of chain) + 2 Undecaprenyl diphosphate in the cytoplasm. murein polymerizing transglycosylase, encoded by SVEN_RS17945 or SVEN_RS24780 or SVEN_RS07470 or SVEN_RS10815 or SVEN_RS18140.
- two linked disacharide pentapeptide murein units (uncrosslinked, middle of chain) → two disacharide linked murein units, pentapeptide crosslinked tetrapeptide (A2pm->D-ala) (middle of chain) + D-Alanine in the cytoplasm. murein crosslinking transpeptidase 1A:(A2pm->D-ala), encoded by SVEN_RS17945 or SVEN_RS24780 or SVEN_RS07470 or SVEN_RS11745.
- two disacharide linked murein units, pentapeptide crosslinked tetrapeptide (A2pm->D-ala) (middle of chain) + H2O → two disacharide linked murein units, tetrapeptide corsslinked tetrapeptide (A2pm->D-ala) (middle of chain) + D-Alanine in the cytoplasm. murein D,D-carboxypeptidase (murein5px4p), encoded by SVEN_RS16130 or SVEN_RS02025 or SVEN_RS22435.
- two linked disacharide pentapeptide murein units (uncrosslinked, middle of chain) → two disacharide linked murein units, pentapeptide corsslinked tripeptide (A2pm->A2pm) (middle of chain) + D-Alanyl-D-alanine in the cytoplasm. murein crosslinking transpeptidase 1B:(A2pm->A2pm), encoded by SVEN_RS17945 or SVEN_RS24780 or SVEN_RS07470.
- two linked disacharide pentapeptide murein units (uncrosslinked, middle of chain) + H2O → D-Alanine + two linked disacharide pentapeptide and tetrapeptide murein units (uncrosslinked, middle of chain) in the cytoplasm. murein D,D-carboxypeptidase (murein5p5p), encoded by SVEN_RS16130 or SVEN_RS02025 or SVEN_RS22435.
- H2O + two linked disacharide pentapeptide and tetrapeptide murein units (uncrosslinked, middle of chain) → two linked disacharide tetrapeptide murein units (uncrosslinked, middle of chain) + D-Alanine in the cytoplasm. murein D,D-carboxypeptidase (murein5p4p), encoded by SVEN_RS16130 or SVEN_RS02025 or SVEN_RS22435.
- two linked disacharide pentapeptide murein units (uncrosslinked, middle of chain) + Undecaprenyl-diphospho-N-acetylmuramoyl-(N-acetylglucosamine)-L-ala-D-glu-meso-2,6-diaminopimeloyl-D-ala-D-ala → three linked disacharide pentapeptide murein units (uncrosslinked, middle of chain) + H+ + Undecaprenyl diphosphate in the cytoplasm. murein polymerizing transglycosylase 2 (three linked units), encoded by SVEN_RS17945 or SVEN_RS24780 or SVEN_RS07470 or SVEN_RS10815 or SVEN_RS18140.
- three linked disacharide pentapeptide murein units (uncrosslinked, middle of chain) → three disacharide linked murein units (pentapeptide crosslinked tetrapeptide (A2pm->D-ala) tetrapeptide corsslinked tetrapeptide (A2pm->D-ala)) (middle of chain) + 2 D-Alanine in the cytoplasm. murein crosslinking transpeptidase 1A:(A2pm->D-ala), encoded by SVEN_RS17945 or SVEN_RS24780 or SVEN_RS07470 or SVEN_RS11745.
- three disacharide linked murein units (pentapeptide crosslinked tetrapeptide (A2pm->D-ala) tetrapeptide corsslinked tetrapeptide (A2pm->D-ala)) (middle of chain) + H2O → three disacharide linked murein units (tetrapeptide crosslinked tetrapeptide (A2pm->D-ala) & tetrapeptide corsslinked tetrapeptide (A2pm->D-ala)) (middle of chain) + D-Alanine in the cytoplasm. murein D,D-carboxypeptidase (murein5px4px4p), encoded by SVEN_RS16130 or SVEN_RS02025 or SVEN_RS22435.